complete metabolite info (LewisLabUCSD/celegans_reconciliation): Reactions with no subsystem
Organism: an organism or community that the file does not name
2 reactions and 1 gene.

- hydroxyl <=> in the nucleus. OH transport, encoded by folt-1. LOCUS:_folt-1
- 0.2 thiamin diphosphate [cytosol] + 0.20001 serotonin [cytosol] + 0.042 acetoacetate [cytosol] + 0.20001 choline [extracellular space] + 0.042 man5 [extracellular space] + 0.042 octopamine [cytosol] + 0.042 4-hydroxy-L-proline [cytosol] + 0.20001 UDP-N-acetyl-D-glucosamine [nucleus] + 0.20001 dopamine [mitochondrion] + 0.20001 ubiquinol-9 [cytosol] + 0.2 S-adenosyl-L-methionine [extracellular space] + 0.062 L-lysine [cytosol] + 0.062 L-valine [mitochondrion] + 0.06 L-isoleucine [cytosol] + 0.085 L-leucine [cytosol] + 0.048 L-asparagine [cytosol] + 0.052 L-arginine [cytosol] + 0.046 phenylalanine [cytosol] + 0.053 glycine [mitochondrion] + 0.059 L-threonine [mitochondrion] + 0.02 L-cysteine [mitochondrion] + 0.042 L-glutamine [mitochondrion] + 0.066 L-glutamate [extracellular space] + 0.053 L-aspartate [nucleus] + 0.081 L-serine [cytosol] + 0.026 L-methionine [cytosol] + 0.023 L-histidine [mitochondrion] + 0.01 L-tryptophan [cytosol] + 0.049 L-proline [cytosol] + 0.031 L-tyrosine [nucleus] + 0.064 L-alanine [cytosol] + 0.0204 dAMP [cytosol] + 59.984 ATP [extracellular space] + 0.0113 GMP [cytosol] + 0.0203 AMP [nucleus] + 0.0113 dGMP [nucleus] + 0.0204 uridine-5-phosphate [cytosol] + 0.0113 dCMP [nucleus] + 0.0113 CMP [extracellular space] + 0.0204 dTMP [nucleus] + 0.042 sphinganine 1-phosphate [mitochondrion] + 0.20001 spermidine [mitochondrion] + 2 CoA [nucleus] + 0.042 molybdopterin [cytosol] + 0.2 tetrahydrofolate [mitochondrion] + 0.2 5,10-methylene-THF [cytosol] + 0.2 5-methyl-tetrahydrofolate [cytosol] + 0.042 FAD [mitochondrion] + 0.2 NADH [extracellular space] + 0.2 NADPH [cytosol] + 0.2 NADP+ [extracellular space] + 0.2 NAD+ [cytosol] + 0.20001 L-carnitine [nucleus] + 0.20001 butyrate [cytosol] + 0.20001 palmitate [nucleus] + 0.20001 cerotate [extracellular space] + 0.2 malonyl-CoA [cytosol] + 0.2 succinyl-CoA [mitochondrion] + 0.042 glutathione [nucleus] + 0.2 biotin [nucleus] + 0.2 pyridoxal 5-phosphate [extracellular space] + 0.20001 coenzyme B12 [nucleus] + 0.04 protoheme IX [nucleus] + 0.042 Glycogen C6H10O5 [extracellular space] + 0.20001 a phosphatidylcholine [nucleus] + 0.20001 a cardiolipin [cytosol] + 0.042 an L-1-phosphatidyl-inositol [cytosol] => 59.81 phosphate [mitochondrion] + 59.81 H+ [cytosol] + 59.81 ADP [extracellular space]. Biomass2, no gene assigned.